Peptidoglycan biosynthesis in Lacticaseibacillus paracasei
Subsystem of Lactobacillus paracasei strain 1316.rep2_LPAR (Tjmoutinho/Lactobacillus), a genome-scale metabolic model of Lacticaseibacillus paracasei. It holds 7 reactions and 5 genes.
The model file names no subsystems; reactions are grouped by the subsystem or pathway that their identifiers have in BiGG, VMH, KEGG or MetaCyc, so a group may be only a fragment of its pathway.

1. UDP-N-acetylmuramoyl-L-alanyl-D-glutamate:L-lysine gamma-ligase (ADP-forming) (rxn02009_c), EC 6.3.2.7
   ATP + L-Lysine + UDP-N-acetylmuramoyl-L-alanyl-D-glutamate <-> ADP + Phosphate + H+ + UDP-N-acetylmuramoyl-L-alanyl-D-glutamyl-L-lysine  (cytosol)
   Genes: 1597_._18_._peg_._1580

2. Undecaprenyl-diphosphate phosphohydrolase (rxn03901_c), EC 3.6.1.27
   H2O + Bactoprenyl diphosphate -> Phosphate + 2 H+ + Undecaprenylphosphate  (cytosol)
   Genes: 1597_._18_._peg_._708

3. UDPMurAc(oyl-L-Ala-D-gamma-Glu-L-Lys-D-Ala-D-Ala):undecaprenyl-phosphate phospho-N-acetylmuramoyl-pentapeptide-transferase (rxn03903_c), EC 2.7.8.13
   Undecaprenylphosphate + UDPMurAc(oyl-L-Ala-D-gamma-Glu-L-Lys-D-Ala-D-Ala) <-> UMP + MurAc(oyl-L-Ala-D-gamma-Glu-L-Lys-D-Ala-D-Ala)-diphospho- undecaprenol  (cytosol)
   Genes: 1597_._18_._peg_._113

4. UDP-N-acetylmuramoyl-L-alanyl-gamma-D-glutamyl-meso-2,6-diaminopimeloyl-D-alanyl-D-alanine:undecaprenyl-phosphate phospho-N-acetylmuramoyl-pentapeptide-transferase (rxn03904_c), EC 2.7.8.13
   Undecaprenylphosphate + UDP-N-acetylmuramoyl-L-alanyl-D-glutamyl-6-carboxy-L-lysyl-D-alanyl- D-alanine <-> UMP + Undecaprenyl-diphospho-N-acetylmuramoyl-L-alanyl-D-glutamyl-meso-2-6-diaminopimeloyl-D-alanyl-D-alanine  (cytosol)
   Genes: 1597_._18_._peg_._113

5. UDP-N-acetyl-D-glucosamine:undecaprenyl-diphospho-N-acetylmuramoyl-L-alanyl-gamma-D-glutamyl-meso-2,6-diaminopimeloyl-D-alanyl-D-alanine 4-beta-N-acetylglucosaminlytransferase (rxn03408_c), EC 2.4.1.227
   UDP-N-acetylglucosamine + Undecaprenyl-diphospho-N-acetylmuramoyl-L-alanyl-D-glutamyl-meso-2-6-diaminopimeloyl-D-alanyl-D-alanine <-> UDP + Undecaprenyl-diphospho-N-acetylmuramoyl--N-acetylglucosamine-L-ala-D-glu-meso-2-6-diaminopimeloyl-D-ala-D-ala  (cytosol)
   Genes: 1597_._18_._peg_._111

6. UDP-N-acetyl-D-glucosamine:N-acetyl-alpha-D-muramyl(oyl-L-Ala-gamma-D-Glu-L-Lys-D-Ala-D-Ala)-diphosphoundecaprenol 4-beta-N-acetylglucosaminlytransferase (rxn03933_c), EC 2.4.1.227
   UDP-N-acetylglucosamine + MurAc(oyl-L-Ala-D-gamma-Glu-L-Lys-D-Ala-D-Ala)-diphospho- undecaprenol <-> UDP + Undecaprenyl-diphospho-N-acetylmuramoyl-(N-acetylglucosamine)-L-alanyl-gamma-D-glutamyl-L-lysyl-D-alanyl-D-alanine  (cytosol)
   Genes: 1597_._18_._peg_._111

7. Undecaprenyl-diphospho-N-acetylmuramoyl-(N-acetylglucosamine)-L-alanyl-gamma-D-glutamyl-L-lysyl-D-alanyl-D-alanine:ammonia ligase (ADP-forming) (rxn03407_c), EC 6.3.5.-
   ATP + NH3 + Undecaprenyl-diphospho-N-acetylmuramoyl-(N-acetylglucosamine)-L-alanyl-gamma-D-glutamyl-L-lysyl-D-alanyl-D-alanine -> ADP + Phosphate + H+ + Undecaprenyl-diphospho-N-acetylmuramoyl-(N-acetylglucosamine)-L-alanyl-D-isoglutaminyl-L-lysyl-D-alanyl-D-alanine  (cytosol)
   Genes: 1597_._18_._peg_._1881

Genes: 1597_._18_._peg_._111, 1597_._18_._peg_._113, 1597_._18_._peg_._1580, 1597_._18_._peg_._1881, 1597_._18_._peg_._708